Model Exported from COBRA Toolbox (Chao-NNU/Fusarium-fujikuroi-model): Reactions with no subsystem (part 4 of 9)
Organism: an organism or community that the file does not name
1535 reactions and 1130 genes.

528. 1 2 dibromoethane glutathione ethylenetransferase episulfonium forming (Rxn_00851)
   1 2 Dibromoethane + GSH <-> Glutathione episulfonium ion + H plus + 2 HBr  (cytosol or cytosol)
   Genes: FFUJ_04233

529. 2 bromoacetaldehyde glutathione S formylmethyltransferase (Rxn_00852)
   2_Bromoacetaldehyde + GSH <-> H plus + HBr + S_Formylmethylglutathione  (cytosol or cytosol)
   Genes: FFUJ_04233

530. 5 methyltetrahydrofolate NAD plus oxidoreductase (Rxn_00854)
   5_Methyltetrahydrofolate + NAD <-> H plus + 5 10 Methylenetetrahydrofolate + NADH  (cytosol or cytosol)
   Genes: FFUJ_04441 or FFUJ_02716

531. liquiritigenin NADPH oxygen oxidoreductase licodione forming (Rxn_00855)
   H plus + Liquiritigenin + NADPH + O2 <-> H2O + Licodione + NADP  (cytosol or cytosol)
   Genes: FFUJ_03944 or FFUJ_01599

532. dCTP aminohydrolase dUMP forming (Rxn_00864)
   dCTP + 2 H2O <-> dUMP + H plus + NH3 + PPi  (cytosol or cytosol)
   Genes: FFUJ_00927

533. 2 Deoxyuridine 5 monophosphate phosphohydrolase (Rxn_00452)
   dUMP + H2O -> Deoxyuridine + Phosphate  (cytosol or cytosol)
   Genes: FFUJ_09689 or FFUJ_13807

534. NADPH oxidized thioredoxin oxidoreductase (Rxn_00910)
   H plus + NADPH + Oxidized thioredoxin <-> NADP + Reduced thioredoxin  (cytosol or cytosol)
   Genes: FFUJ_00684 or FFUJ_06357 or FFUJ_14692 or FFUJ_05346 or FFUJ_03515 or FFUJ_12044 or FFUJ_02350 or FFUJ_10902

535. 2 Deoxyadenosine 5 diphosphate oxidized thioredoxin 2 oxidoreductase (Rxn_00884)
   ADP + Reduced thioredoxin -> dADP + H2O + Oxidized thioredoxin  (cytosol or cytosol)
   Genes: FFUJ_08537 or FFUJ_13407

536. 2 Deoxyadenosine 5 triphosphate oxydized thioredoxin 2 oxidoreductase (Rxn_00885)
   ATP + Reduced thioredoxin -> dATP + H2O + Oxidized thioredoxin  (cytosol or cytosol)
   Genes: FFUJ_11996

537. 2 Deoxyguanosine 5 diphosphate oxidized thioredoxin 2 oxidoreductase (Rxn_00886)
   GDP + Reduced thioredoxin -> dGDP + H2O + Oxidized thioredoxin  (cytosol or cytosol)
   Genes: FFUJ_08537 or FFUJ_13407

538. 2 Deoxyguanosine 5 triphosphate oxydized thioredoxin 2 oxidoreductase (Rxn_00887)
   GTP + Reduced thioredoxin -> dGTP + H2O + Oxidized thioredoxin  (cytosol or cytosol)
   Genes: FFUJ_11996

539. 2 Deoxyuridine 5 triphosphate oxydized thioredoxin 2 oxidoreductase (Rxn_00888)
   CTP + Reduced thioredoxin -> dCTP + H2O + Oxidized thioredoxin  (cytosol or cytosol)
   Genes: FFUJ_11996

540. ATP dCDP phosphotransferase (Rxn_00480)
   ATP + dCDP <-> ADP + dCTP  (cytosol or cytosol)
   Genes: FFUJ_13166

541. 2 Deoxyuridine 5 triphosphate oxydized thioredoxin 2 oxidoreductase (Rxn_00889)
   Reduced thioredoxin + UTP -> dUTP + H2O + Oxidized thioredoxin  (cytosol or cytosol)
   Genes: FFUJ_11996

542. adenosine 3 5 bisphosphate sulfite oxidized thioredoxin oxidoreductase 3 phosphoadenosine 5 phosphosulfate forming (Rxn_00890)
   3_phosphoadenylylsulfate + Reduced thioredoxin -> H plus + Adenosine 3 5 bisphosphate + Sulfite + Oxidized thioredoxin  (cytosol or cytosol)
   Genes: FFUJ_05978

543. 3R 3 Hydroxydecanoyl acyl carrier protein NADP plus oxidoreductase (Rxn_00917)
   R 3 Hydroxydecanoyl acyl carrier protein + NADP <-> 3 oxodecanoyl acp + H plus + NADPH  (cytosol or cytosol)
   Genes: FFUJ_07150 or FFUJ_13906 or FFUJ_03757 or FFUJ_07424 or FFUJ_00322 or FFUJ_10452 or FFUJ_01586 or FFUJ_10272 or FFUJ_12671 or FFUJ_07874 or FFUJ_01663 or FFUJ_02045 or FFUJ_12683 or FFUJ_06354 or FFUJ_12429 or FFUJ_05585 or FFUJ_12593 or FFUJ_14783 or FFUJ_11789 or FFUJ_05788 or FFUJ_12800 or FFUJ_11934 or FFUJ_11218 or FFUJ_14819 or FFUJ_06359

544. 3R 3 Hydroxyoctanoyl acyl carrier protein NADP plus oxidoreductase (Rxn_00920)
   R 3 Hydroxyoctanoyl acyl carrier protein + NADP <-> 3 oxooctanoyl acp + H plus + NADPH  (cytosol or cytosol)
   Genes: FFUJ_12800 or FFUJ_11934 or FFUJ_06359 or FFUJ_14819 or FFUJ_11218 or FFUJ_06354 or FFUJ_05585 or FFUJ_12429 or FFUJ_11789 or FFUJ_14783 or FFUJ_12593 or FFUJ_05788 or FFUJ_12671 or FFUJ_10272 or FFUJ_01586 or FFUJ_07874 or FFUJ_02045 or FFUJ_01663 or FFUJ_12683 or FFUJ_13906 or FFUJ_07150 or FFUJ_07424 or FFUJ_03757 or FFUJ_00322 or FFUJ_10452

545. hexanoyl acyl carrier protein malonyl acyl carrier protein C acyltransferase decarboxylating (Rxn_00929)
   H plus + Hexanoyl_ACP + Malonyl acyl carrierprotein -> 3 oxooctanoyl acp + ACP + CO2  (cytosol or cytosol)
   Genes: FFUJ_03235

546. acetyl CoA acyl carrier protein S acetyltransferase (Rxn_00928)
   ACP + Acetyl_CoA <-> Acetyl_ACP + CoA  (cytosol or cytosol)
   Genes: FFUJ_03235

547. Acyl acyl carrier protein malonyl acyl carrier protein C acyltransferase decarboxylating (Rxn_00926)
   Acetyl_ACP + Malonyl acyl carrierprotein -> ACP + Acetoacetyl_ACP + CO2  (cytosol or cytosol)
   Genes: FFUJ_03235

548. 2 methylbutanoyl CoA acyl carrier protein transferase (Rxn_00930)
   2 Methylbutyryl CoA + ACP <-> 2 methylbutyryl ACP + CoA + H plus  (cytosol or cytosol)
   Genes: FFUJ_12707 or FFUJ_00118 or FFUJ_06260 or FFUJ_14695 or FFUJ_12074 or FFUJ_11034 or FFUJ_10347 or FFUJ_09241 or FFUJ_11199

549. 4 methyl 3 oxo hexanoyl ACP malonyl acyl carrier protein C acyltransferase decarboxylating (Rxn_00932)
   2 methylbutyryl ACP + Malonyl acyl carrierprotein -> 4 methyl 3 oxo hexanoyl ACP + ACP + CO2  (cytosol or cytosol)
   Genes: FFUJ_03235

550. 4 methyl 3 oxo hexanoyl ACP NADP plus oxidoreductase (Rxn_00933)
   4 methyl 3 oxo hexanoyl ACP + H plus + NADPH <-> 4 methyl 3 hydroxy hexanoyl ACP + NADP  (cytosol or cytosol)
   Genes: FFUJ_14819 or FFUJ_06359 or FFUJ_11218 or FFUJ_12800 or FFUJ_11934 or FFUJ_12593 or FFUJ_14783 or FFUJ_11789 or FFUJ_05788 or FFUJ_06354 or FFUJ_12429 or FFUJ_05585 or FFUJ_01663 or FFUJ_02045 or FFUJ_12683 or FFUJ_01586 or FFUJ_10272 or FFUJ_12671 or FFUJ_07874 or FFUJ_00322 or FFUJ_10452 or FFUJ_07150 or FFUJ_13906 or FFUJ_03757 or FFUJ_07424

551. 3 methylbutanoyl CoA acyl carrier protein transferase (Rxn_00944)
   ACP + Isovaleryl_CoA <-> CoA + H plus + isovaleryl_ACP  (cytosol or cytosol)
   Genes: FFUJ_12707 or FFUJ_00118 or FFUJ_06260 or FFUJ_14695 or FFUJ_12074 or FFUJ_11034 or FFUJ_10347 or FFUJ_09241 or FFUJ_11199

552. 6 methyl 3 oxo octanoyl ACP NADP plus oxidoreductase (Rxn_00935)
   6 methyl 3 oxo octanoyl ACP + H plus + NADPH <-> 6 methyl 3 hydroxy octanoyl ACP + NADP  (cytosol or cytosol)
   Genes: FFUJ_00322 or FFUJ_10452 or FFUJ_13906 or FFUJ_07150 or FFUJ_07424 or FFUJ_03757 or FFUJ_01663 or FFUJ_02045 or FFUJ_12683 or FFUJ_01586 or FFUJ_12671 or FFUJ_10272 or FFUJ_07874 or FFUJ_14783 or FFUJ_12593 or FFUJ_11789 or FFUJ_05788 or FFUJ_06354 or FFUJ_05585 or FFUJ_12429 or FFUJ_06359 or FFUJ_14819 or FFUJ_11218 or FFUJ_12800 or FFUJ_11934

553. 8 methyl 3 oxo decanoyl ACP NADP plus oxidoreductase (Rxn_00937)
   8 methyl 3 oxo decanoyl ACP + H plus + NADPH <-> 8 methyl 3 hydroxy decanoyl ACP + NADP  (cytosol or cytosol)
   Genes: FFUJ_12429 or FFUJ_05585 or FFUJ_06354 or FFUJ_05788 or FFUJ_11789 or FFUJ_12593 or FFUJ_14783 or FFUJ_11934 or FFUJ_12800 or FFUJ_14819 or FFUJ_11218 or FFUJ_06359 or FFUJ_07424 or FFUJ_03757 or FFUJ_13906 or FFUJ_07150 or FFUJ_10452 or FFUJ_00322 or FFUJ_07874 or FFUJ_10272 or FFUJ_12671 or FFUJ_01586 or FFUJ_12683 or FFUJ_02045 or FFUJ_01663

554. 10 methyl 3 oxo dodecanoyl ACP NADP plus oxidoreductase (Rxn_00939)
   10 methyl 3 oxo dodecanoyl ACP + H plus + NADPH <-> 10 methyl 3 hydroxy dodecanoyl ACP + NADP  (cytosol or cytosol)
   Genes: FFUJ_12671 or FFUJ_10272 or FFUJ_01586 or FFUJ_07874 or FFUJ_02045 or FFUJ_01663 or FFUJ_12683 or FFUJ_07150 or FFUJ_13906 or FFUJ_03757 or FFUJ_07424 or FFUJ_00322 or FFUJ_10452 or FFUJ_12800 or FFUJ_11934 or FFUJ_14819 or FFUJ_06359 or FFUJ_11218 or FFUJ_06354 or FFUJ_05585 or FFUJ_12429 or FFUJ_11789 or FFUJ_14783 or FFUJ_12593 or FFUJ_05788

555. 12 methyl 3 oxo tetra decanoyl ACP NADP plus oxidoreductase (Rxn_00941)
   12 methyl 3 oxo tetra decanoyl ACP + H plus + NADPH <-> 12 methyl 3 hydroxy tetra decanoyl ACP + NADP  (cytosol or cytosol)
   Genes: FFUJ_11789 or FFUJ_14783 or FFUJ_12593 or FFUJ_05788 or FFUJ_06354 or FFUJ_05585 or FFUJ_12429 or FFUJ_06359 or FFUJ_14819 or FFUJ_11218 or FFUJ_12800 or FFUJ_11934 or FFUJ_00322 or FFUJ_10452 or FFUJ_13906 or FFUJ_07150 or FFUJ_07424 or FFUJ_03757 or FFUJ_01663 or FFUJ_02045 or FFUJ_12683 or FFUJ_12671 or FFUJ_10272 or FFUJ_01586 or FFUJ_07874

556. 14 methyl 3 oxo hexa decanoyl ACP NADP plus oxidoreductase (Rxn_00943)
   14 methyl 3 oxo hexa decanoyl ACP + H plus + NADPH <-> 14 methyl 3 hydroxy hexa decanoyl ACP + NADP  (cytosol or cytosol)
   Genes: FFUJ_10452 or FFUJ_00322 or FFUJ_07424 or FFUJ_03757 or FFUJ_13906 or FFUJ_07150 or FFUJ_12683 or FFUJ_02045 or FFUJ_01663 or FFUJ_07874 or FFUJ_10272 or FFUJ_12671 or FFUJ_01586 or FFUJ_05788 or FFUJ_11789 or FFUJ_14783 or FFUJ_12593 or FFUJ_12429 or FFUJ_05585 or FFUJ_06354 or FFUJ_14819 or FFUJ_06359 or FFUJ_11218 or FFUJ_11934 or FFUJ_12800

557. 5 methyl 3 oxo hexanoyl ACP NADP plus oxidoreductase (Rxn_00947)
   5 methyl 3 oxo hexanoyl ACP + H plus + NADPH <-> 5 methyl 3 hydroxy hexanoyl ACP + NADP  (cytosol or cytosol)
   Genes: FFUJ_13906 or FFUJ_07150 or FFUJ_07424 or FFUJ_03757 or FFUJ_00322 or FFUJ_10452 or FFUJ_12671 or FFUJ_10272 or FFUJ_01586 or FFUJ_07874 or FFUJ_02045 or FFUJ_01663 or FFUJ_12683 or FFUJ_06354 or FFUJ_12429 or FFUJ_05585 or FFUJ_11789 or FFUJ_14783 or FFUJ_12593 or FFUJ_05788 or FFUJ_12800 or FFUJ_11934 or FFUJ_06359 or FFUJ_14819 or FFUJ_11218

558. 7 methyl 3 oxo octanoyl ACP NADP plus oxidoreductase (Rxn_00949)
   7 methyl 3 oxo octanoyl ACP + H plus + NADPH <-> 7 methyl 3 hydroxy octanoyl ACP + NADP  (cytosol or cytosol)
   Genes: FFUJ_05788 or FFUJ_11789 or FFUJ_12593 or FFUJ_14783 or FFUJ_12429 or FFUJ_05585 or FFUJ_06354 or FFUJ_06359 or FFUJ_14819 or FFUJ_11218 or FFUJ_11934 or FFUJ_12800 or FFUJ_10452 or FFUJ_00322 or FFUJ_07424 or FFUJ_03757 or FFUJ_07150 or FFUJ_13906 or FFUJ_12683 or FFUJ_01663 or FFUJ_02045 or FFUJ_07874 or FFUJ_10272 or FFUJ_12671 or FFUJ_01586

559. 9 methyl 3 oxo decanoyl ACP NADP plus oxidoreductase (Rxn_00951)
   9 methyl 3 oxo decanoyl ACP + H plus + NADPH <-> 9 methyl 3 hydroxy decanoyl ACP + NADP  (cytosol or cytosol)
   Genes: FFUJ_01586 or FFUJ_10272 or FFUJ_12671 or FFUJ_07874 or FFUJ_02045 or FFUJ_01663 or FFUJ_12683 or FFUJ_07150 or FFUJ_13906 or FFUJ_03757 or FFUJ_07424 or FFUJ_00322 or FFUJ_10452 or FFUJ_12800 or FFUJ_11934 or FFUJ_14819 or FFUJ_11218 or FFUJ_06359 or FFUJ_06354 or FFUJ_12429 or FFUJ_05585 or FFUJ_12593 or FFUJ_14783 or FFUJ_11789 or FFUJ_05788

560. 11 methyl 3 oxo dodecanoyl ACP NADP plus oxidoreductase (Rxn_00953)
   11 methyl 3 oxo dodecanoyl ACP + H plus + NADPH <-> 11 methyl 3 hydroxy dodecanoyl ACP + NADP  (cytosol or cytosol)
   Genes: FFUJ_10272 or FFUJ_12671 or FFUJ_01586 or FFUJ_07874 or FFUJ_01663 or FFUJ_02045 or FFUJ_12683 or FFUJ_07150 or FFUJ_13906 or FFUJ_07424 or FFUJ_03757 or FFUJ_00322 or FFUJ_10452 or FFUJ_12800 or FFUJ_11934 or FFUJ_14819 or FFUJ_06359 or FFUJ_11218 or FFUJ_06354 or FFUJ_05585 or FFUJ_12429 or FFUJ_11789 or FFUJ_14783 or FFUJ_12593 or FFUJ_05788

561. 13 methyl 3 oxo tetra decanoyl ACP NADP plus oxidoreductase (Rxn_00955)
   13 methyl 3 oxo tetra decanoyl ACP + H plus + NADPH <-> 13 methyl 3 hydroxy tetra decanoyl ACP + NADP  (cytosol or cytosol)
   Genes: FFUJ_11789 or FFUJ_12593 or FFUJ_14783 or FFUJ_05788 or FFUJ_06354 or FFUJ_12429 or FFUJ_05585 or FFUJ_06359 or FFUJ_14819 or FFUJ_11218 or FFUJ_12800 or FFUJ_11934 or FFUJ_00322 or FFUJ_10452 or FFUJ_13906 or FFUJ_07150 or FFUJ_03757 or FFUJ_07424 or FFUJ_01663 or FFUJ_02045 or FFUJ_12683 or FFUJ_12671 or FFUJ_10272 or FFUJ_01586 or FFUJ_07874

562. 15 methyl 3 oxo hexa decanoyl ACP NADP plus oxidoreductase (Rxn_00957)
   15 methyl 3 oxo hexa decanoyl ACP + H plus + NADPH <-> 15 methyl 3 hydroxy hexa decanoyl ACP + NADP  (cytosol or cytosol)
   Genes: FFUJ_01663 or FFUJ_02045 or FFUJ_12683 or FFUJ_12671 or FFUJ_10272 or FFUJ_01586 or FFUJ_07874 or FFUJ_00322 or FFUJ_10452 or FFUJ_13906 or FFUJ_07150 or FFUJ_03757 or FFUJ_07424 or FFUJ_14819 or FFUJ_06359 or FFUJ_11218 or FFUJ_12800 or FFUJ_11934 or FFUJ_11789 or FFUJ_14783 or FFUJ_12593 or FFUJ_05788 or FFUJ_06354 or FFUJ_12429 or FFUJ_05585

563. 2 methylpropionyl CoA acyl carrier protein transferase (Rxn_00958)
   ACP + Isobutyryl_CoA <-> CoA + H plus + isobutyryl_ACP  (cytosol or cytosol)
   Genes: FFUJ_12707 or FFUJ_00118 or FFUJ_06260 or FFUJ_14695 or FFUJ_12074 or FFUJ_11034 or FFUJ_10347 or FFUJ_09241 or FFUJ_11199

564. 4 methyl 3 oxo pentanoyl ACP NADP plus oxidoreductase (Rxn_00961)
   4 methyl 3 oxo pentanoyl ACP + H plus + NADPH <-> 4 methyl 3 hydroxy pentanoyl ACP + NADP  (cytosol or cytosol)
   Genes: FFUJ_06354 or FFUJ_12429 or FFUJ_05585 or FFUJ_11789 or FFUJ_14783 or FFUJ_12593 or FFUJ_05788 or FFUJ_12800 or FFUJ_11934 or FFUJ_06359 or FFUJ_14819 or FFUJ_11218 or FFUJ_13906 or FFUJ_07150 or FFUJ_03757 or FFUJ_07424 or FFUJ_00322 or FFUJ_10452 or FFUJ_10272 or FFUJ_12671 or FFUJ_01586 or FFUJ_07874 or FFUJ_02045 or FFUJ_01663 or FFUJ_12683

565. 6 methyl 3 oxo heptanoyl ACP NADP plus oxidoreductase (Rxn_00963)
   6 methyl 3 oxo heptanoyl ACP + H plus + NADPH <-> 6 methyl 3 hydroxy heptanoyl ACP + NADP  (cytosol or cytosol)
   Genes: FFUJ_10452 or FFUJ_00322 or FFUJ_03757 or FFUJ_07424 or FFUJ_07150 or FFUJ_13906 or FFUJ_12683 or FFUJ_02045 or FFUJ_01663 or FFUJ_07874 or FFUJ_01586 or FFUJ_12671 or FFUJ_10272 or FFUJ_05788 or FFUJ_14783 or FFUJ_12593 or FFUJ_11789 or FFUJ_12429 or FFUJ_05585 or FFUJ_06354 or FFUJ_14819 or FFUJ_11218 or FFUJ_06359 or FFUJ_11934 or FFUJ_12800

566. 8 methyl 3 oxo nonanoyl ACP NADP plus oxidoreductase (Rxn_00965)
   8 methyl 3 oxo nonanoyl ACP + H plus + NADPH <-> 8 methyl 3 hydroxy nonanoyl ACP + NADP  (cytosol or cytosol)
   Genes: FFUJ_05788 or FFUJ_12593 or FFUJ_14783 or FFUJ_11789 or FFUJ_12429 or FFUJ_05585 or FFUJ_06354 or FFUJ_06359 or FFUJ_14819 or FFUJ_11218 or FFUJ_11934 or FFUJ_12800 or FFUJ_10452 or FFUJ_00322 or FFUJ_07424 or FFUJ_03757 or FFUJ_13906 or FFUJ_07150 or FFUJ_12683 or FFUJ_01663 or FFUJ_02045 or FFUJ_07874 or FFUJ_01586 or FFUJ_10272 or FFUJ_12671

567. 10 methyl 3 oxo undecanoyl ACP NADP plus oxidoreductase (Rxn_00967)
   10 methyl 3 oxo undecanoyl ACP + H plus + NADPH <-> 10 methyl 3 hydroxy undecanoyl ACP + NADP  (cytosol or cytosol)
   Genes: FFUJ_00322 or FFUJ_10452 or FFUJ_07150 or FFUJ_13906 or FFUJ_03757 or FFUJ_07424 or FFUJ_02045 or FFUJ_01663 or FFUJ_12683 or FFUJ_12671 or FFUJ_10272 or FFUJ_01586 or FFUJ_07874 or FFUJ_11789 or FFUJ_14783 or FFUJ_12593 or FFUJ_05788 or FFUJ_06354 or FFUJ_05585 or FFUJ_12429 or FFUJ_14819 or FFUJ_11218 or FFUJ_06359 or FFUJ_12800 or FFUJ_11934

568. 12 methyl 3 oxo tridecanoyl ACP NADP plus oxidoreductase (Rxn_00969)
   12 methyl 3 oxo tridecanoyl ACP + H plus + NADPH <-> 12 methyl 3 hydroxy tridecanoyl ACP + NADP  (cytosol or cytosol)
   Genes: FFUJ_12683 or FFUJ_01663 or FFUJ_02045 or FFUJ_07874 or FFUJ_01586 or FFUJ_12671 or FFUJ_10272 or FFUJ_10452 or FFUJ_00322 or FFUJ_07424 or FFUJ_03757 or FFUJ_07150 or FFUJ_13906 or FFUJ_11218 or FFUJ_14819 or FFUJ_06359 or FFUJ_11934 or FFUJ_12800 or FFUJ_05788 or FFUJ_12593 or FFUJ_14783 or FFUJ_11789 or FFUJ_05585 or FFUJ_12429 or FFUJ_06354

569. 14 methyl 3 oxo pentadecanoyl ACP NADP plus oxidoreductase (Rxn_00971)
   14 methyl 3 oxo pentadecanoyl ACP + H plus + NADPH <-> 14 methyl 3 hydroxy pentadecanoyl ACP + NADP  (cytosol or cytosol)
   Genes: FFUJ_11934 or FFUJ_12800 or FFUJ_06359 or FFUJ_14819 or FFUJ_11218 or FFUJ_05585 or FFUJ_12429 or FFUJ_06354 or FFUJ_05788 or FFUJ_14783 or FFUJ_12593 or FFUJ_11789 or FFUJ_07874 or FFUJ_01586 or FFUJ_10272 or FFUJ_12671 or FFUJ_12683 or FFUJ_01663 or FFUJ_02045 or FFUJ_07424 or FFUJ_03757 or FFUJ_13906 or FFUJ_07150 or FFUJ_10452 or FFUJ_00322

570. 12 methyl tetra decanoyl ACP acyl carrier protein transferase (Rxn_00972)
   12 methyl tetra decanoyl ACP + CoA + 2 H plus <-> ACP + Anteiso C150 CoA C36H60N7O17P3S1  (cytosol or cytosol)
   Genes: FFUJ_12707 or FFUJ_00118 or FFUJ_06260 or FFUJ_14695 or FFUJ_12074 or FFUJ_11034 or FFUJ_10347 or FFUJ_09241 or FFUJ_11199

571. 14 methyl hexa decanoyl ACP acyl carrier protein transferase (Rxn_00974)
   14 methyl hexa decanoyl ACP + CoA + 2 H plus <-> ACP + Anteiso C170 CoA C38H64N7O17P3S1  (cytosol or cytosol)
   Genes: FFUJ_12707 or FFUJ_00118 or FFUJ_06260 or FFUJ_14695 or FFUJ_12074 or FFUJ_11034 or FFUJ_10347 or FFUJ_09241 or FFUJ_11199

572. 13 methyl tetra decanoyl ACP acyl carrier protein transferase (Rxn_00976)
   13 methyl tetra decanoyl ACP + CoA + 2 H plus <-> ACP + Iso C150 CoA C36H60N7O17P3S1  (cytosol or cytosol)
   Genes: FFUJ_12707 or FFUJ_00118 or FFUJ_06260 or FFUJ_14695 or FFUJ_12074 or FFUJ_11034 or FFUJ_10347 or FFUJ_09241 or FFUJ_11199

573. 15 methyl hexa decanoyl ACP acyl carrier protein transferase (Rxn_00978)
   15 methyl hexa decanoyl ACP + CoA + 2 H plus <-> ACP + Iso C170 CoA C38H64N7O17P3S1  (cytosol or cytosol)
   Genes: FFUJ_12707 or FFUJ_00118 or FFUJ_06260 or FFUJ_14695 or FFUJ_12074 or FFUJ_11034 or FFUJ_10347 or FFUJ_09241 or FFUJ_11199

574. 12 methyl tridecanoyl ACP acyl carrier protein transferase (Rxn_00980)
   12 methyl tridecanoyl ACP + CoA + 2 H plus <-> ACP + Iso C140 CoA C35H58N7O17P3S1  (cytosol or cytosol)
   Genes: FFUJ_12707 or FFUJ_00118 or FFUJ_06260 or FFUJ_14695 or FFUJ_12074 or FFUJ_11034 or FFUJ_10347 or FFUJ_09241 or FFUJ_11199

575. 14 methyl pentadecanoyl ACP acyl carrier protein transferase (Rxn_00982)
   14 methyl pentadecanoyl ACP + CoA + 2 H plus <-> ACP + Iso C160 CoA C37H62N7O17P3S1  (cytosol or cytosol)
   Genes: FFUJ_12707 or FFUJ_00118 or FFUJ_06260 or FFUJ_14695 or FFUJ_12074 or FFUJ_11034 or FFUJ_10347 or FFUJ_09241 or FFUJ_11199

576. Acyl carrier protein acetyltransferase (Rxn_00984)
   CoA + Myristoyl_ACP <-> ACP + Myristoyl_CoA  (cytosol or cytosol)
   Genes: FFUJ_12707 or FFUJ_00118 or FFUJ_06260 or FFUJ_14695 or FFUJ_12074 or FFUJ_11034 or FFUJ_10347 or FFUJ_09241 or FFUJ_11199

577. Acyl carrier protein acetyltransferase (Rxn_00986)
   CoA + H plus + hexadecanoyl_acp <-> ACP + Palmitoyl_CoA  (cytosol or cytosol)
   Genes: FFUJ_12707 or FFUJ_00118 or FFUJ_06260 or FFUJ_14695 or FFUJ_12074 or FFUJ_11034 or FFUJ_10347 or FFUJ_09241 or FFUJ_11199

578. stearyl ACP acyl carrier protein transferase (Rxn_00988)
   CoA + H plus + Octodecanoyl_ACP <-> ACP + strcoa  (cytosol or cytosol)
   Genes: FFUJ_12707 or FFUJ_00118 or FFUJ_06260 or FFUJ_14695 or FFUJ_12074 or FFUJ_11034 or FFUJ_10347 or FFUJ_09241 or FFUJ_11199

579. Malonyl CoA acyl carrier protein S malonyltransferase (Rxn_00992)
   ACP + H plus + Malonyl_CoA <-> CoA + Malonyl acyl carrierprotein  (cytosol or cytosol)
   Genes: FFUJ_12707 or FFUJ_00118 or FFUJ_06260 or FFUJ_14695 or FFUJ_12074 or FFUJ_11034 or FFUJ_10347 or FFUJ_09241 or FFUJ_11199

580. Octanoyl acyl carrier protein malonyl acyl carrier protein C acyltransferase decarboxylating (Rxn_00922)
   Malonyl acyl carrierprotein + Octanoyl_ACP -> 3 oxodecanoyl acp + ACP + CO2  (cytosol or cytosol)
   Genes: FFUJ_03235

581. R08158 (Rxn_01139)
   Decanoyl_ACP + H2O <-> ACP + Decanoate + H plus  (cytosol or cytosol)
   Genes: FFUJ_03303

582. R08157 (Rxn_01140)
   H2O + Octanoyl_ACP <-> ACP + H plus + octanoate  (cytosol or cytosol)
   Genes: FFUJ_03303

583. 3 Hydroxyoctodecanoyl ACP NADP plus oxidoreductase (Rxn_00991)
   3 Oxooctodecanoyl ACP + H plus + NADPH <-> 3 Hydroxyoctodecanoyl ACP + NADP  (cytosol or cytosol)
   Genes: FFUJ_12683 or FFUJ_02045 or FFUJ_01663 or FFUJ_07874 or FFUJ_01586 or FFUJ_10272 or FFUJ_12671 or FFUJ_10452 or FFUJ_00322 or FFUJ_03757 or FFUJ_07424 or FFUJ_13906 or FFUJ_07150 or FFUJ_11218 or FFUJ_14819 or FFUJ_06359 or FFUJ_11934 or FFUJ_12800 or FFUJ_05788 or FFUJ_12593 or FFUJ_14783 or FFUJ_11789 or FFUJ_05585 or FFUJ_12429 or FFUJ_06354

584. primary (Rxn_01038)
   1_Alcohol + NAD <-> H plus + NADH + RCHO  (cytosol or cytosol)
   Genes: FFUJ_11962 or FFUJ_06753 or FFUJ_12795 or FFUJ_11517 or FFUJ_06605 or FFUJ_01915 or FFUJ_00309 or FFUJ_05437 or FFUJ_06641 or FFUJ_10810 or FFUJ_09059 or FFUJ_08132 or FFUJ_13697 or FFUJ_01852 or FFUJ_11821 or FFUJ_12314 or FFUJ_06728 or FFUJ_00028 or FFUJ_10210 or FFUJ_06781 or FFUJ_12752 or FFUJ_04007 or FFUJ_09007 or FFUJ_08344 or FFUJ_03404 or FFUJ_06843 or FFUJ_10150 or FFUJ_04945 or FFUJ_12686 or FFUJ_14610 or FFUJ_03378 or FFUJ_08116 or FFUJ_04166 or FFUJ_13767

585. Secondary (Rxn_01039)
   NAD + Secondary_alcohol <-> H plus + Ketone + NADH  (cytosol or cytosol)
   Genes: FFUJ_06728 or FFUJ_11821 or FFUJ_12314 or FFUJ_01852 or FFUJ_13697 or FFUJ_08132 or FFUJ_09059 or FFUJ_10810 or FFUJ_06641 or FFUJ_05437 or FFUJ_00309 or FFUJ_01915 or FFUJ_06605 or FFUJ_06753 or FFUJ_11517 or FFUJ_12795 or FFUJ_11962 or FFUJ_13767 or FFUJ_04166 or FFUJ_08116 or FFUJ_03378 or FFUJ_14610 or FFUJ_12686 or FFUJ_04945 or FFUJ_10150 or FFUJ_06843 or FFUJ_03404 or FFUJ_09007 or FFUJ_08344 or FFUJ_04007 or FFUJ_12752 or FFUJ_06781 or FFUJ_10210 or FFUJ_00028

586. 2 oxo acid carboxy lyase aldehyde forming (Rxn_01041)
   2 Oxo acid + H plus <-> CO2 + RCHO  (cytosol or cytosol)
   Genes: FFUJ_14285 or FFUJ_10855 or FFUJ_13629 or FFUJ_12012 or FFUJ_12615 or FFUJ_00106

587. Ferredoxin NADP plus oxidoreductase (Rxn_01044)
   Reducedferredoxin + H plus + NADP <-> NADPH + Oxidizedferredoxin  (cytosol or cytosol)
   Genes: FFUJ_12251

588. R00019 (Rxn_01418)
   H2 + 2 Oxidizedferredoxin <-> 2 Reducedferredoxin + 2 H plus  (cytosol or cytosol)
   Genes: FFUJ_07333

589. 3S 3 Hydroxyacyl CoA NAD plus oxidoreductase (Rxn_01046)
   S 3 Hydroxyacyl CoA + NAD <-> 3 Oxoacyl CoA + H plus + NADH  (cytosol or cytosol)
   Genes: FFUJ_08102 or FFUJ_12129 or FFUJ_02238 or FFUJ_14041 or FFUJ_09429

590. O Acylcarnitine acylhydrolase (Rxn_01048)
   H2O + O_Acylcarnitine <-> Carboxylic_acid + Carnitine + H plus  (cytosol or cytosol)
   Genes: FFUJ_05057

591. Steryl ester acylhydrolase (Rxn_01055)
   H2O + Steryl_ester <-> Carboxylic_acid + H plus + Sterol  (cytosol or cytosol)
   Genes: FFUJ_03338 or FFUJ_06653 or FFUJ_07114

592. R06134 (Rxn_01088)
   Amide + H2O <-> Carboxylic_acid + NH3  (cytosol or cytosol)
   Genes: FFUJ_07761 or FFUJ_05093 or FFUJ_09787 or FFUJ_02148

593. ATP protein L histidine Npi phosphotransferase (Rxn_01057)
   ATP + Protein_histidine <-> ADP + H plus + Protein N pros phosphohistidine  (cytosol or cytosol)
   Genes: FFUJ_01492 or FFUJ_01493

594. ADP alpha D aldose 1 phosphate adenylyltransferase (Rxn_01058)
   ADP + beta L Aldose 1 phosphate <-> ADP_aldose + H plus + Phosphate  (cytosol or cytosol)
   Genes: FFUJ_05701

595. glycine lipoylprotein oxidoreductase decarboxylating and acceptor aminomethylating (Rxn_01061)
   Glycine + H plus + Lipoylprotein -> S_Aminomethyldihydrolipoylprotein + CO2  (cytosol or cytosol)
   Genes: FFUJ_05842

596. 3 Methyl 2 oxobutanoate dehydrogenase 2 methylpropanoyl transferring phosphate phosphohydrolase (Rxn_01063)
   3 Methyl 2 oxobutanoate dehydrogenase lipoamide phosphate + H2O <-> 3 Methyl 2 oxobutanoate dehydrogenase lipoamide + H plus + Phosphate  (cytosol or cytosol)
   Genes: FFUJ_13104 or FFUJ_01437 or FFUJ_06245

597. Deoxylimonate A ring lactonohydrolase (Rxn_01065)
   Deoxylimonate + H2O <-> Deoxylimononic acid D ring lactone + H plus  (cytosol or cytosol)
   Genes: FFUJ_03408 or FFUJ_00191

598. biotin carboxyl carrier protein carbon dioxide ligase ADP forming (Rxn_01075)
   ATP + Holo_carboxylase + H2CO3 <-> ADP + Carboxybiotin carboxyl carrier protein + H plus + Phosphate  (cytosol or cytosol)
   Genes: FFUJ_03424 and FFUJ_05814 and (FFUJ_13135 or FFUJ_03424)

599. Phosphatidyl myo inositol 4 5 bisphosphate 4 phosphohydrolase (Rxn_01076)
   H2O + Phosphatidylinositol 4 5 bisphosphate <-> H plus + Phosphatidylinositol 4 phosphate + Phosphate  (cytosol or cytosol)
   Genes: FFUJ_00681

600. CMP N acetylneuraminate alpha N acetylneuraminyl 2 3 beta D galactoside alpha 2 8 N acetylneuraminyltransferase (Rxn_01077)
   alpha N Acetylneuraminyl 2 3 beta D galactosyl R + CMP N acetylneuraminate <-> alpha N Acetylneuraminyl 2 8 alpha N acetylneuraminyl 2 3 beta D galactosyl R + CMP + H plus  (cytosol or cytosol)
   Genes: FFUJ_03086

601. CMP N acetylneuraminate alpha N acetylneuraminyl 2 3 beta D galactoside alpha 2 8 N acetylneuraminyltransferase (Rxn_01078)
   CMP N acetylneuraminate + GM3 <-> CMP + GD3 + H plus  (cytosol or cytosol)
   Genes: FFUJ_03086

602. R04632 (Rxn_01079)
   CMP N acetylneuraminate + GM2 <-> CMP + GD2 + H plus  (cytosol or cytosol)
   Genes: FFUJ_03086

603. R04649 (Rxn_01081)
   CMP N acetylneuraminate + GM1 <-> CMP + GD1b + H plus  (cytosol or cytosol)
   Genes: FFUJ_03086

604. R05117 (Rxn_00766)
   GT1b + H2O <-> Neu5Ac + GD1b  (cytosol or cytosol)
   Genes: FFUJ_11272 or FFUJ_09223 or FFUJ_01901 or FFUJ_00166 or FFUJ_11227 or FFUJ_11626 or FFUJ_12047 or FFUJ_03852 or FFUJ_00226 or FFUJ_09224 or FFUJ_02025 or FFUJ_03618 or FFUJ_03399 or FFUJ_00469 or FFUJ_10518 or FFUJ_13955 or FFUJ_12674 or FFUJ_07959 or FFUJ_14066 or FFUJ_05366 or FFUJ_11863 or FFUJ_12099 or FFUJ_10572 or FFUJ_03724 or FFUJ_08900 or FFUJ_11101 or FFUJ_03187 or FFUJ_10785 or FFUJ_06120

605. Acylneuraminyl_hydrolase (Rxn_00649)
   Neu5Ac + Cerebroside <-> GM4 + H2O  (cytosol or cytosol)
   Genes: FFUJ_01901 or FFUJ_11272 or FFUJ_09223 or FFUJ_00166 or FFUJ_11227 or FFUJ_11626 or FFUJ_12047 or FFUJ_09224 or FFUJ_02025 or FFUJ_03852 or FFUJ_00226 or FFUJ_10518 or FFUJ_13955 or FFUJ_03618 or FFUJ_03399 or FFUJ_00469 or FFUJ_05366 or FFUJ_11863 or FFUJ_12674 or FFUJ_07959 or FFUJ_14066 or FFUJ_08900 or FFUJ_03724 or FFUJ_11101 or FFUJ_12099 or FFUJ_10572 or FFUJ_06120 or FFUJ_03187 or FFUJ_10785

606. R03491 (Rxn_01062)
   Neu5Ac + LacCer <-> GM3 + H2O  (cytosol or cytosol)
   Genes: FFUJ_00166 or FFUJ_11626 or FFUJ_11227 or FFUJ_01901 or FFUJ_11272 or FFUJ_09223 or FFUJ_09224 or FFUJ_02025 or FFUJ_03852 or FFUJ_00226 or FFUJ_12047 or FFUJ_05366 or FFUJ_11863 or FFUJ_12674 or FFUJ_07959 or FFUJ_14066 or FFUJ_10518 or FFUJ_13955 or FFUJ_03399 or FFUJ_03618 or FFUJ_00469 or FFUJ_06120 or FFUJ_10785 or FFUJ_03187 or FFUJ_03724 or FFUJ_08900 or FFUJ_11101 or FFUJ_10572 or FFUJ_12099

607. R04634 (Rxn_01080)
   GM2 + H2O <-> Neu5Ac + GA2  (cytosol or cytosol)
   Genes: FFUJ_11272 or FFUJ_09223 or FFUJ_01901 or FFUJ_00166 or FFUJ_11227 or FFUJ_11626 or FFUJ_12047 or FFUJ_00226 or FFUJ_03852 or FFUJ_09224 or FFUJ_02025 or FFUJ_03618 or FFUJ_03399 or FFUJ_00469 or FFUJ_10518 or FFUJ_13955 or FFUJ_07959 or FFUJ_12674 or FFUJ_14066 or FFUJ_05366 or FFUJ_11863 or FFUJ_10572 or FFUJ_12099 or FFUJ_08900 or FFUJ_11101 or FFUJ_03724 or FFUJ_10785 or FFUJ_03187 or FFUJ_06120

608. R04650 (Rxn_01082)
   Neu5Ac + GM1 <-> GD1a + H2O  (cytosol or cytosol)
   Genes: FFUJ_12674 or FFUJ_14066 or FFUJ_07959 or FFUJ_11863 or FFUJ_05366 or FFUJ_00469 or FFUJ_03618 or FFUJ_03399 or FFUJ_13955 or FFUJ_10518 or FFUJ_10785 or FFUJ_03187 or FFUJ_06120 or FFUJ_10572 or FFUJ_12099 or FFUJ_11101 or FFUJ_08900 or FFUJ_03724 or FFUJ_11626 or FFUJ_11227 or FFUJ_00166 or FFUJ_09223 or FFUJ_11272 or FFUJ_01901 or FFUJ_03852 or FFUJ_00226 or FFUJ_02025 or FFUJ_09224 or FFUJ_12047

609. Gal beta1 3GalNAc beta1 4Gal beta1 4Glc beta1 1Cer galactohydrolase (Rxn_00762)
   GA1 + H2O <-> GA2 + Galactose  (cytosol or cytosol)
   Genes: FFUJ_12604 or FFUJ_09341 or FFUJ_10765 or FFUJ_10776 or FFUJ_03676 or FFUJ_07764 or FFUJ_00085 or FFUJ_10887

610. ATP D galactose 1 phosphotransferase (Rxn_00289)
   ATP + Galactose -> ADP + D Galactose 1 phosphate + H plus  (cytosol or cytosol)
   Genes: FFUJ_09528

611. UTP alpha D galactose 1 phosphate uridylyltransferase (Rxn_00155)
   D Galactose 1 phosphate + UTP <-> PPi + UDP_galactose  (cytosol or cytosol)
   Genes: FFUJ_08808

612. UDP glucose 4 epimerase (Rxn_00124)
   UDP_glucose <-> UDP_galactose  (cytosol or cytosol)
   Genes: FFUJ_12375 or FFUJ_13245 or FFUJ_08834 or FFUJ_03529 or FFUJ_01929 or FFUJ_00289 or FFUJ_12702 or FFUJ_01930

613. UDPgalactose indol 3 ylacetyl myo inositol 5 O D galactosyltransferase (Rxn_00679)
   Indole 3 acetyl myo inositol + UDP_galactose <-> 5 O Indol 3 ylacetyl myo inositol D galactoside + UDP  (cytosol or cytosol)
   Genes: FFUJ_07335 or FFUJ_07120 or FFUJ_11617 or FFUJ_07811

614. S 3 Hydroxytetradecanoyl CoA NAD plus oxidoreductase (Rxn_01083)
   S 3 Hydroxytetradecanoyl CoA + NAD <-> 3 Oxotetradecanoyl CoA + H plus + NADH  (cytosol or cytosol)
   Genes: FFUJ_08102 or FFUJ_12129 or FFUJ_02238 or FFUJ_09429 or FFUJ_14041 or FFUJ_14041 or FFUJ_09429 or FFUJ_08102 or FFUJ_02238 or FFUJ_12129

615. Penicillin_hydrolase (Rxn_01089)
   H2O + Penam <-> H plus + Penicilloic_acid  (cytosol or cytosol)
   Genes: FFUJ_06867

616. 1 phosphatidyl 1D myo inositol 3 4 bisphosphate 4 phosphohydrolase (Rxn_01092)
   H2O + 1 Phosphatidyl 1D myo inositol 3 4 bisphosphate <-> H plus + 1 Phosphatidyl 1D myo inositol 3 phosphate + Phosphate  (cytosol or cytosol)
   Genes: FFUJ_04399

617. R07678 (Rxn_01102)
   GDP L galactose + H plus + Phosphate <-> GDP + L Galactose 1 phosphate  (cytosol or cytosol)
   Genes: FFUJ_07622 or FFUJ_09739

618. 3 chlorocatechol oxygen 1 2 oxidoreductase decyclizing (Rxn_01105)
   3_Chlorocatechol + O2 <-> 3 Chloro 2 hydroxymuconic semialdehyde + H plus  (cytosol or cytosol)
   Genes: FFUJ_11167

619. R07890 (Rxn_01106)
   3 Hydroxy OPC8 CoA + NAD <-> 3 Oxo OPC8 CoA + H plus + NADH  (cytosol or cytosol)
   Genes: FFUJ_02238 or FFUJ_12129 or FFUJ_08102 or FFUJ_14041 or FFUJ_09429

620. R07894 (Rxn_01107)
   3 Hydroxy OPC6 CoA + NAD <-> 3 Oxo OPC6 CoA + H plus + NADH  (cytosol or cytosol)
   Genes: FFUJ_14041 or FFUJ_09429 or FFUJ_08102 or FFUJ_12129 or FFUJ_02238

621. R07898 (Rxn_01108)
   3 Hydroxy OPC4 CoA + NAD <-> 3 Oxo OPC4 CoA + H plus + NADH  (cytosol or cytosol)
   Genes: FFUJ_14041 or FFUJ_09429 or FFUJ_08102 or FFUJ_12129 or FFUJ_02238

622. R07902 (Rxn_01109)
   H2O + plus 7 Isojasmonic acid CoA <-> CoA + 2 H plus + plus 7 Isojasmonic acid  (cytosol or cytosol)
   Genes: FFUJ_11748 or FFUJ_07061 or FFUJ_10073 or FFUJ_05964

623. R08086 (Rxn_01112)
   Geranial + H2O + NAD <-> Geranic_acid + 2 H plus + NADH  (cytosol or cytosol)
   Genes: FFUJ_06009

624. R08087 (Rxn_01113)
   H2O + NAD + R plus Citronellal <-> Citronellate + 2 H plus + NADH  (cytosol or cytosol)
   Genes: FFUJ_06009

625. R08096 (Rxn_01115)
   H2O + NAD + S Citronellal <-> Citronellate + 2 H plus + NADH  (cytosol or cytosol)
   Genes: FFUJ_06009

626. 3 hydroxy 5 methylhex 4 enoyl CoA NAD plus oxidoreductase (Rxn_01114)
   3 Hydroxy 5 methylhex 4 enoyl CoA + NAD <-> 5 Methyl 3 oxo 4 hexenoyl CoA + H plus + NADH  (cytosol or cytosol)
   Genes: FFUJ_09429 or FFUJ_14041 or FFUJ_08102 or FFUJ_02238 or FFUJ_12129

627. 3 fluorocatechol oxygen 1 2 oxidoreductase (Rxn_01116)
   3_Fluorocatechol + O2 <-> 2 Fluoro cis cis muconate + 2 H plus  (cytosol or cytosol)
   Genes: FFUJ_10654

628. 4 fluorocatechol oxygen 1 2 oxidoreductase (Rxn_01117)
   4_Fluorocatechol + O2 <-> 3 Fluoro cis cis muconate + 2 H plus  (cytosol or cytosol)
   Genes: FFUJ_10654

629. 1 tetradecanoyl sn glycerol 3 phosphate O acyltransferase n C12 0 (Rxn_01118)
   1 dodecanoyl sn glycerol 3 phosphate + Dodecanoyl_ACP + H plus -> ACP + 1 2 didodecanoyl sn glycerol 3 phosphate  (cytosol or cytosol)
   Genes: FFUJ_03347

630. CDP diacylglycerol synthetase n C12 0 (Rxn_01130)
   CTP + 1 2 didodecanoyl sn glycerol 3 phosphate <-> CDP 1 2 didodecanoylglycerol + H plus + PPi  (cytosol or cytosol)
   Genes: FFUJ_09691

631. Phosphatidylglycerol synthase n C12 0 (Rxn_01206)
   CDP 1 2 didodecanoylglycerol + Glycerol 3 phosphate <-> CMP + Phosphatidylglycerophosphate_didodecanoyl  (cytosol or cytosol)
   Genes: FFUJ_08971

632. 1 tetradecanoyl sn glycerol 3 phosphate O acyltransferase n C14 0 (Rxn_01119)
   1 tetradecanoyl sn glycerol 3 phosphate + H plus + Myristoyl_ACP -> ACP + 1 2 ditetradecanoyl sn glycerol 3 phosphate  (cytosol or cytosol)
   Genes: FFUJ_03347

633. CDP diacylglycerol synthetase n C14 0 (Rxn_01131)
   CTP + 1 2 ditetradecanoyl sn glycerol 3 phosphate <-> CDP 1 2 ditetradecanoylglycerol + H plus + PPi  (cytosol or cytosol)
   Genes: FFUJ_09691

634. Phosphatidylglycerol synthase n C14 0 (Rxn_01207)
   CDP 1 2 ditetradecanoylglycerol + Glycerol 3 phosphate <-> CMP + Phosphatidylglycerophosphate_ditetradecanoyl  (cytosol or cytosol)
   Genes: FFUJ_08971

635. Phosphatidylserine syntase n C14 0 (Rxn_01559)
   CDP 1 2 ditetradecanoylglycerol + L_Serine -> CMP + 2 H plus + phosphatidylserine_ditetradecanoyl  (cytosol or cytosol)

636. 1 tetradec 7 enoyl sn glycerol 3 phosphate O acyltransferase n C14 1 (Rxn_01120)
   1 tetradec 7 enoyl sn glycerol 3 phosphate + H plus + Tetradecenoyl_ACP -> ACP + 1 2 ditetradec 7 enoyl sn glycerol 3 phosphate  (cytosol or cytosol)
   Genes: FFUJ_03347

637. CDP diacylglycerol synthetase n C14 1 (Rxn_01132)
   CTP + 1 2 ditetradec 7 enoyl sn glycerol 3 phosphate <-> CDP 1 2 ditetradec 7 enoylglycerol + H plus + PPi  (cytosol or cytosol)
   Genes: FFUJ_09691

638. Phosphatidylglycerol synthase n C14 1 (Rxn_01208)
   CDP 1 2 ditetradec 7 enoylglycerol + Glycerol 3 phosphate <-> CMP + Phosphatidylglycerophosphate ditetradec 7 enoyl  (cytosol or cytosol)
   Genes: FFUJ_08971

639. 1 hexadecanoyl sn glycerol 3 phosphate O acyltransferase n C16 0 (Rxn_01121)
   1 hexadecanoyl sn glycerol 3 phosphate + H plus + Palmitoyl_ACP -> ACP + 1 2 dihexadecanoyl sn glycerol 3 phosphate  (cytosol or cytosol)
   Genes: FFUJ_03347

640. CDP diacylglycerol synthetase n C16 0 (Rxn_01133)
   CTP + 1 2 dihexadecanoyl sn glycerol 3 phosphate <-> CDP 1 2 dihexadecanoylglycerol + H plus + PPi  (cytosol or cytosol)
   Genes: FFUJ_09691

641. Phosphatidylglycerol synthase n C16 0 (Rxn_01209)
   CDP 1 2 dihexadecanoylglycerol + Glycerol 3 phosphate <-> CMP + Phosphatidylglycerophosphate_dihexadecanoyl  (cytosol or cytosol)
   Genes: FFUJ_08971

642. Phosphatidylserine syntase n C16 0 (Rxn_01560)
   CDP 1 2 dihexadecanoylglycerol + L_Serine -> CMP + 2 H plus + phosphatidylserine_dihexadecanoyl  (cytosol or cytosol)

643. 1 hexadec 7 enoyl sn glycerol 3 phosphate O acyltransferase n C16 1 (Rxn_01122)
   1 hexadec 9 enoyl sn glycerol 3 phosphate + H plus + Hexadecenoyl_ACP -> ACP + 1 2 dihexadec 9 enoyl sn glycerol 3 phosphate  (cytosol or cytosol)
   Genes: FFUJ_03347

644. CDP diacylglycerol synthetase n C16 1 (Rxn_01134)
   CTP + 1 2 dihexadec 9 enoyl sn glycerol 3 phosphate <-> CDP 1 2 dihexadec 9 enoylglycerol + H plus + PPi  (cytosol or cytosol)
   Genes: FFUJ_09691

645. Phosphatidylglycerol synthase n C16 1 (Rxn_01210)
   CDP 1 2 dihexadec 9 enoylglycerol + Glycerol 3 phosphate <-> CMP + Phosphatidylglycerophosphate dihexadec 9 enoyl  (cytosol or cytosol)
   Genes: FFUJ_08971

646. Phosphatidylserine syntase n C16 1 (Rxn_01561)
   CDP 1 2 dihexadec 9 enoylglycerol + L_Serine -> CMP + 2 H plus + phosphatidylserine dihexadec 9 enoyl  (cytosol or cytosol)

647. 1 octadecanoyl sn glycerol 3 phosphate O acyltransferase n C18 0 (Rxn_01123)
   1 octadecanoyl sn glycerol 3 phosphate + 2 H plus + Octadecanoyl_ACP -> ACP + 1 2 dioctadecanoyl sn glycerol 3 phosphate  (cytosol or cytosol)
   Genes: FFUJ_03347

648. CDP diacylglycerol synthetase n C18 0 (Rxn_01135)
   CTP + 1 2 dioctadecanoyl sn glycerol 3 phosphate <-> CDP 1 2 dioctadecanoylglycerol + H plus + PPi  (cytosol or cytosol)
   Genes: FFUJ_09691

649. Phosphatidylglycerol synthase n C18 0 (Rxn_01211)
   CDP 1 2 dioctadecanoylglycerol + Glycerol 3 phosphate <-> CMP + Phosphatidylglycerophosphate_dioctadecanoyl  (cytosol or cytosol)
   Genes: FFUJ_08971

650. 1 octadec 7 enoyl sn glycerol 3 phosphate O acyltransferase n C18 1 (Rxn_01124)
   1 octadec 11 enoyl sn glycerol 3 phosphate + H plus + Octadecenoyl_ACP -> ACP + 1 2 dioctadec 11 enoyl sn glycerol 3 phosphate  (cytosol or cytosol)
   Genes: FFUJ_03347

651. CDP diacylglycerol synthetase n C18 1 (Rxn_01136)
   CTP + 1 2 dioctadec 11 enoyl sn glycerol 3 phosphate <-> CDP 1 2 dioctadec 11 enoylglycerol + H plus + PPi  (cytosol or cytosol)
   Genes: FFUJ_09691

652. Phosphatidylglycerol synthase n C18 1 (Rxn_01212)
   CDP 1 2 dioctadec 11 enoylglycerol + Glycerol 3 phosphate <-> CMP + Phosphatidylglycerophosphate dioctadec 11 enoyl  (cytosol or cytosol)
   Genes: FFUJ_08971

653. reduced riboflavin NAD plus oxidoreductase (Rxn_01141)
   2 H plus + NADH + Riboflavin <-> NAD + Reduced_riboflavin  (cytosol or cytosol)
   Genes: FFUJ_11015

654. glycerol 3 phosphate acyltransferase C14 1 (Rxn_01144)
   Glycerol 3 phosphate + 2 H plus + Tetradecenoyl_ACP -> 1 tetradec 7 enoyl sn glycerol 3 phosphate + ACP  (cytosol or cytosol)
   Genes: FFUJ_09632

655. Lysophospholipase L1 2 acylglycerophosphotidate n C14 1 periplasm (Rxn_01159)
   1 tetradec 7 enoyl sn glycerol 3 phosphate + H2O -> Glycerol 3 phosphate + 2 H plus + tetradecenoate  (cytosol or cytosol)
   Genes: FFUJ_03408 or FFUJ_00191

656. glycerol 3 phosphate acyltransferase C12 0 (Rxn_01142)
   Dodecanoyl_ACP + Glycerol 3 phosphate -> 1 dodecanoyl sn glycerol 3 phosphate + ACP  (cytosol or cytosol)
   Genes: FFUJ_09632